One subsystem of Generated from BioCyc Pathway/Genome Database (Guilouf/Stage_IRISA), a genome-scale metabolic model of Bacillus subtilis subsp. subtilis str. 168: 6 reactions and 9 genes.

- UDP-N-acetyl-alpha-D-glucosamine + phosphoenolpyruvate → UDP-N-acetyl-alpha-D-glucosamine-enolpyruvate + phosphate in the CCO-CYTOSOL. Phosphoenolpyruvate:UDP-N-acetyl-D-glucosamine (EC 2.5.1.7), encoded by (murAA) or (murAB).
- H+ + NADPH + UDP-N-acetyl-alpha-D-glucosamine-enolpyruvate → NADP+ + UDP-N-acetyl-alpha-D-muramate in the CCO-CYTOSOL. UDP-N-acetylmuramate:NADP+ oxidoreductase (EC 1.3.1.98), encoded by murB.
- L-alanine + UDP-N-acetyl-alpha-D-muramate + ATP → H+ + UDP-N-acetyl-alpha-D-muramoyl-L-alanine + phosphate + ADP in the CCO-CYTOSOL. UDP-N-acetylmuramate:L-alanine ligase (ADP-forming) (EC 6.3.2.8), encoded by murC.
- UDP-N-acetyl-alpha-D-muramoyl-L-alanine + D-glutamate + ATP → H+ + UDP-N-acetyl-alpha-D-muramoyl-L-alanyl-D-glutamate + phosphate + ADP in the CCO-CYTOSOL. UDP-N-acetylmuramoyl-L-alanine:D-glutamate ligase(ADP-forming) (EC 6.3.2.9), encoded by murD.
- 2 D-alanine + ATP → H+ + D-alanyl-D-alanine + phosphate + ADP in the CCO-CYTOSOL. D-AlanineD-Alanine ligase (ADP-forming) (EC 6.3.2.4), encoded by ddlA.
- L-glutamate → D-glutamate in the CCO-CYTOSOL. L-Glutamate racemase (EC 5.1.1.3), encoded by (murI) or (rcmE) or (racX).

Genes: murB, murAA, murAB, murD, murC, ddlA, murI, rcmE, racX

Subsystem: PWY-6387, PEPTIDOGLYCANSYN-PWY, PWY-6384